# Biosynthesis of nucleotide sugars - Pseudomonas simiae PCL1751
KEGG pathway pfw01250
Organism: Pseudomonas simiae PCL1751 (Prokaryotes > Bacteria > other Gammaproteobacteria > Pseudomonas)
Derived from the reference map by orthology, which does not show that the pathway is active here.
Class: Pathway map

UDP-MurNAc biosynthesis, Fru-6P => UDP-MurNAc (module M00995, complete in this genome):
1) D-Fructose 6-phosphate => D-Glucosamine 6-phosphate. L-Glutamine + D-Fructose 6-phosphate <=> L-Glutamate + D-Glucosamine 6-phosphate (R00768, EC 2.6.1.16). Catalysed by glutamine---fructose-6-phosphate transaminase (isomerizing): PF1751_v1c45140, glmS (PF1751_v1c55300).
2) D-Glucosamine 6-phosphate => alpha-D-Glucosamine 1-phosphate. alpha-D-Glucosamine 1-phosphate <=> D-Glucosamine 6-phosphate (R02060, EC 5.4.2.10). Catalysed by phosphoglucosamine mutase: glmM (PF1751_v1c47080).
3) alpha-D-Glucosamine 1-phosphate => N-Acetyl-alpha-D-glucosamine 1-phosphate. Acetyl-CoA + alpha-D-Glucosamine 1-phosphate <=> CoA + N-Acetyl-alpha-D-glucosamine 1-phosphate (R05332, EC 2.3.1.157). Catalysed by bifunctional UDP-N-acetylglucosamine pyrophosphorylase / glucosamine-1-phosphate N-acetyltransferase: PF1751_v1c24520, glmU (PF1751_v1c55320).
4) N-Acetyl-alpha-D-glucosamine 1-phosphate => UDP-N-acetyl-alpha-D-glucosamine. UTP + N-Acetyl-alpha-D-glucosamine 1-phosphate <=> Diphosphate + UDP-N-acetyl-alpha-D-glucosamine (R00416, EC 2.7.7.23). Catalysed by bifunctional UDP-N-acetylglucosamine pyrophosphorylase / glucosamine-1-phosphate N-acetyltransferase: PF1751_v1c24520, glmU.
5) UDP-N-acetyl-alpha-D-glucosamine => UDP-N-acetyl-3-(1-carboxyvinyl)-D-glucosamine. Phosphoenolpyruvate + UDP-N-acetyl-alpha-D-glucosamine <=> UDP-N-acetyl-3-(1-carboxyvinyl)-D-glucosamine + Orthophosphate (R00660, EC 2.5.1.7). Catalysed by UDP-N-acetylglucosamine 1-carboxyvinyltransferase: murA (PF1751_v1c08610).
6) UDP-N-acetyl-3-(1-carboxyvinyl)-D-glucosamine => UDP-N-acetylmuramate. UDP-N-acetylmuramate + NAD+ <=> UDP-N-acetyl-3-(1-carboxyvinyl)-D-glucosamine + NADH + H+ (R03191, EC 1.3.1.98). Catalysed by UDP-N-acetylmuramate dehydrogenase: murB (PF1751_v1c31830). Alternatively: UDP-N-acetylmuramate + NADP+ <=> UDP-N-acetyl-3-(1-carboxyvinyl)-D-glucosamine + NADPH + H+ (R03192, EC 1.3.1.98). Catalysed by UDP-N-acetylmuramate dehydrogenase: murB.

CMP-KDO biosynthesis, ribulose-5P => CMP-KDO (module M00063, complete in this genome):
1) D-Ribulose 5-phosphate => D-Arabinose 5-phosphate. D-Arabinose 5-phosphate <=> D-Ribulose 5-phosphate (R01530, EC 5.3.1.13). Catalysed by arabinose-5-phosphate isomerase: kdsD (PF1751_v1c08540).
2) D-Arabinose 5-phosphate => 3-Deoxy-D-manno-octulosonate 8-phosphate. 3-Deoxy-D-manno-octulosonate 8-phosphate + Orthophosphate <=> Phosphoenolpyruvate + D-Arabinose 5-phosphate + H2O (R03254, EC 2.5.1.55). Catalysed by 2-dehydro-3-deoxyphosphooctonate aldolase (KDO 8-P synthase): kdsA (PF1751_v1c12360).
3) 3-Deoxy-D-manno-octulosonate 8-phosphate => 3-Deoxy-D-manno-octulosonate. 3-Deoxy-D-manno-octulosonate 8-phosphate + H2O <=> 3-Deoxy-D-manno-octulosonate + Orthophosphate (R03350, EC 3.1.3.45). Catalysed by 3-deoxy-D-manno-octulosonate 8-phosphate phosphatase (KDO 8-P phosphatase): kdsC (PF1751_v1c08530).
4) 3-Deoxy-D-manno-octulosonate => CMP-3-deoxy-D-manno-octulosonate. CTP + 3-Deoxy-D-manno-octulosonate <=> Diphosphate + CMP-3-deoxy-D-manno-octulosonate (R03351, EC 2.7.7.38). Catalysed by 3-deoxy-manno-octulosonate cytidylyltransferase (CMP-KDO synthetase): kdsB (PF1751_v1c31850).

dTDP-L-Rha biosynthesis, Glc-1P => dTDP-L-Rha (module M00793, complete in this genome):
1) D-Glucose 1-phosphate => dTDP-glucose. dTTP + D-Glucose 1-phosphate <=> Diphosphate + dTDP-glucose (R02328, EC 2.7.7.24). Catalysed by glucose-1-phosphate thymidylyltransferase: rfbA (PF1751_v1c02570).
2) dTDP-glucose => dTDP-4-oxo-6-deoxy-D-glucose. dTDP-glucose <=> dTDP-4-oxo-6-deoxy-D-glucose + H2O (R06513, EC 4.2.1.46). Catalysed by dTDP-glucose 4,6-dehydratase: rfbB (PF1751_v1c02580).
3) dTDP-4-oxo-6-deoxy-D-glucose <=> dTDP-4-dehydro-beta-L-rhamnose (R06514, EC 5.1.3.13). Catalysed by dTDP-4-dehydrorhamnose 3,5-epimerase: rfbC (PF1751_v1c02560).
4) dTDP-4-dehydro-beta-L-rhamnose => dTDP-L-rhamnose. dTDP-L-rhamnose + NADP+ <=> dTDP-4-dehydro-beta-L-rhamnose + NADPH + H+ (R02777, EC 1.1.1.133). Catalysed by dTDP-4-dehydrorhamnose reductase: rfbD (PF1751_v1c02550), PF1751_v1c49080.

UDP-L-FucNAc biosynthesis, UDP-GlcNAc => UDP-L-FucNAc (module M00923, complete in this genome):
1) UDP-N-acetyl-alpha-D-glucosamine => UDP-2-acetamido-2,6-dideoxy-beta-L-arabino-hexos-4-ulose. UDP-N-acetyl-alpha-D-glucosamine <=> UDP-2-acetamido-2,6-dideoxy-beta-L-arabino-hexos-4-ulose + H2O (R09697, EC 4.2.1.115). Catalysed by UDP-N-acetylglucosamine 4,6-dehydratase: PF1751_v1c16210.
2) UDP-2-acetamido-2,6-dideoxy-beta-L-arabino-hexos-4-ulose <=> UDP-2-acetamido-2,6-dideoxy-beta-L-lyxo-4-hexulose (R12553, EC 1.1.1.367). Catalysed by UDP-2-acetamido-2,6-beta-L-arabino-hexul-4-ose reductase: PF1751_v1c16220.
3) UDP-2-acetamido-2,6-dideoxy-beta-L-lyxo-4-hexulose => UDP-2-acetamido-2,6-dideoxy-beta-L-talose. UDP-2-acetamido-2,6-dideoxy-beta-L-lyxo-4-hexulose + NADPH + H+ <=> UDP-2-acetamido-2,6-dideoxy-beta-L-talose + NADP+ (R12552, EC 1.1.1.367). Catalysed by UDP-2-acetamido-2,6-beta-L-arabino-hexul-4-ose reductase: PF1751_v1c16220.
4) UDP-2-acetamido-2,6-dideoxy-beta-L-talose <=> UDP-N-acetyl-beta-L-fucosamine (R10676, EC 5.1.3.28). Catalysed by UDP-N-acetyl-L-fucosamine synthase: PF1751_v1c16230.

UDP-MurNAc biosynthesis, anhMurNAc => UDP-MurNAc (module M00996, complete in this genome):
1) 1,6-Anhydro-N-acetyl-beta-muramate => N-Acetylmuramic acid 6-phosphate. ATP + 1,6-Anhydro-N-acetyl-beta-muramate + H2O <=> ADP + N-Acetylmuramic acid 6-phosphate (R12755, EC 2.7.1.170). Catalysed by anhydro-N-acetylmuramic acid kinase: anmK (PF1751_v1c49710).
2) N-Acetylmuramic acid 6-phosphate => N-Acetylmuramate. N-Acetylmuramic acid 6-phosphate + H2O <=> N-Acetylmuramate + Orthophosphate (R11785, EC 3.1.3.105). Catalysed by N-acetyl-D-muramate 6-phosphate phosphatase: gph (PF1751_v1c16060).
3) N-Acetylmuramate => N-Acetylmuramic acid alpha-1-phosphate. N-Acetylmuramate + ATP <=> N-Acetylmuramic acid alpha-1-phosphate + ADP (R11024, EC 2.7.1.221). Catalysed by N-acetylmuramate 1-kinase: PF1751_v1c49990.
4) N-Acetylmuramic acid alpha-1-phosphate => UDP-N-acetylmuramate. N-Acetylmuramic acid alpha-1-phosphate + UTP <=> UDP-N-acetylmuramate + Diphosphate (R11025, EC 2.7.7.99). Catalysed by N-acetyl-alpha-D-muramate 1-phosphate uridylyltransferase: PF1751_v1c49980.

UDP-Glc biosynthesis, Glc => UDP-Glc (module M00549, complete in this genome):
1) alpha-D-Glucose => alpha-D-Glucose 6-phosphate. ATP + alpha-D-Glucose <=> ADP + alpha-D-Glucose 6-phosphate (R01786, EC 2.7.1.2). Catalysed by glucokinase: glk (PF1751_v1c44550).
2) alpha-D-Glucose 6-phosphate => D-Glucose 1-phosphate. D-Glucose 1-phosphate <=> alpha-D-Glucose 6-phosphate (R00959, EC 5.4.2.2). Catalysed by phosphoglucomutase: pgm (PF1751_v1c26070); phosphomannomutase / phosphoglucomutase: algC (PF1751_v1c53990).
3) D-Glucose 1-phosphate => UDP-glucose. UTP + D-Glucose 1-phosphate <=> Diphosphate + UDP-glucose (R00289, EC 2.7.7.9). Catalysed by UTP--glucose-1-phosphate uridylyltransferase: galU (PF1751_v1c27430).

GDP-Man biosynthesis, Fru-6P => GDP-Man (module M01000, complete in this genome):
1) D-Fructose 6-phosphate <=> D-Mannose 6-phosphate. D-Mannose 6-phosphate <=> D-Fructose 6-phosphate (R00772, EC 5.3.1.8). Catalysed by mannose-1-phosphate guanylyltransferase / mannose-6-phosphate isomerase: algA (PF1751_v1c09370), pslB (PF1751_v1c18990).
2) D-Mannose 6-phosphate <=> D-Mannose 1-phosphate (R01818, EC 5.4.2.8). Catalysed by phosphomannomutase / phosphoglucomutase: algC.
3) D-Mannose 1-phosphate => GDP-mannose. GTP + D-Mannose 1-phosphate <=> Diphosphate + GDP-mannose (R00885, EC 2.7.7.13). Catalysed by mannose-1-phosphate guanylyltransferase / mannose-6-phosphate isomerase: algA, pslB.

ADP-LDmanHep biosynthesis, sedoheptulose-7P => ADP-LDmanHep (module M00064, partly present):
1) Sedoheptulose 7-phosphate <=> D-glycero-beta-D-manno-Heptose 7-phosphate (R05645, EC 5.3.1.28). Catalysed by D-sedoheptulose 7-phosphate isomerase: gmhA (PF1751_v1c08940).
2) D-glycero-beta-D-manno-Heptose 7-phosphate => D-glycero-beta-D-manno-Heptose 1,7-bisphosphate. ATP + D-glycero-beta-D-manno-Heptose 7-phosphate <=> ADP + D-glycero-beta-D-manno-Heptose 1,7-bisphosphate (R05646, EC 2.7.1.167). Catalysed by D-beta-D-heptose 7-phosphate kinase / D-beta-D-heptose 1-phosphate adenosyltransferase: hldE (PF1751_v1c04520).
3) D-glycero-beta-D-manno-Heptose 1,7-bisphosphate => D-glycero-beta-D-manno-Heptose 1-phosphate. D-glycero-beta-D-manno-Heptose 1,7-bisphosphate + H2O <=> D-glycero-beta-D-manno-Heptose 1-phosphate + Orthophosphate (R05647, EC 3.1.3.82). Catalysed by D-glycero-D-manno-heptose 1,7-bisphosphate phosphatase: gmhB (PF1751_v1c00090).
4) D-glycero-beta-D-manno-Heptose 1-phosphate => ADP-D-glycero-beta-D-manno-heptose. ATP + D-glycero-beta-D-manno-Heptose 1-phosphate <=> Diphosphate + ADP-D-glycero-beta-D-manno-heptose (R05644, EC 2.7.7.70). Catalysed by D-beta-D-heptose 7-phosphate kinase / D-beta-D-heptose 1-phosphate adenosyltransferase: hldE.
5) ADP-D-glycero-beta-D-manno-heptose => ADP-L-glycero-beta-D-manno-heptose. Reaction R05176. No gene is listed for this step.

CDP-Tyv biosynthesis, Glc-1P => CDP-Par => CDP-Tyv (module M01029, partly present):
1) D-Glucose 1-phosphate => CDP-glucose. CTP + D-Glucose 1-phosphate <=> Diphosphate + CDP-glucose (R00956, EC 2.7.7.33). Catalysed by glucose-1-phosphate cytidylyltransferase: rfbF (PF1751_v1c16360).
2) CDP-glucose => CDP-4-dehydro-6-deoxy-D-glucose. CDP-glucose <=> CDP-4-dehydro-6-deoxy-D-glucose + H2O (R02426, EC 4.2.1.45). Catalysed by CDP-glucose 4,6-dehydratase: rfbG (PF1751_v1c16350).
3) CDP-4-dehydro-6-deoxy-D-glucose => CDP-4-dehydro-3,6-dideoxy-D-glucose. CDP-4-dehydro-3,6-dideoxy-D-glucose + NAD+ + H2O <=> CDP-4-dehydro-6-deoxy-D-glucose + NADH + H+ (R03391, EC 1.17.1.1). Catalysed by CDP-4-dehydro-6-deoxyglucose reductase, E3: PF1751_v1c16370, PF1751_v1c53090; CDP-4-dehydro-6-deoxyglucose reductase, E1: PF1751_v1c16340. Alternatively: CDP-4-dehydro-3,6-dideoxy-D-glucose + NADP+ + H2O <=> CDP-4-dehydro-6-deoxy-D-glucose + NADPH + H+ (R03392, EC 1.17.1.1). Catalysed by CDP-4-dehydro-6-deoxyglucose reductase, E3: PF1751_v1c16370, PF1751_v1c53090; CDP-4-dehydro-6-deoxyglucose reductase, E1: PF1751_v1c16340.
4) CDP-4-dehydro-3,6-dideoxy-D-glucose => CDP-3,6-dideoxy-D-glucose. Reaction R04265. No gene is listed for this step.
5) CDP-3,6-dideoxy-D-glucose => CDP-3,6-dideoxy-D-mannose. Reaction R04266. No gene is listed for this step.

Und-P-alpha-L-Ara4N biosynthesis, UDP-Glc => UDP-L-Ara4FN => Und-P-alpha-L-Ara4N (module M00761, partly present):
1) UDP-glucose => UDP-glucuronate. UDP-glucose + H2O + 2 NAD+ <=> UDP-glucuronate + 2 NADH + 2 H+ (R00286, EC 1.1.1.22). Catalysed by UDPglucose 6-dehydrogenase: udg (PF1751_v1c26940).
2) UDP-glucuronate => UDP-L-Ara4O. UDP-glucuronate + NAD+ <=> UDP-L-Ara4O + CO2 + NADH + H+ (R07658, EC 1.1.1.305). Catalysed by UDP-4-amino-4-deoxy-L-arabinose formyltransferase / UDP-glucuronic acid dehydrogenase (UDP-4-keto-hexauronic acid decarboxylating): arnA (PF1751_v1c26890).
3) UDP-L-Ara4O => UDP-L-Ara4N. Reaction R07659. No gene is listed for this step.
4) UDP-L-Ara4N => UDP-L-Ara4FN. 10-Formyltetrahydrofolate + UDP-L-Ara4N <=> Tetrahydrofolate + UDP-L-Ara4FN (R07660, EC 2.1.2.13). Catalysed by UDP-4-amino-4-deoxy-L-arabinose formyltransferase / UDP-glucuronic acid dehydrogenase (UDP-4-keto-hexauronic acid decarboxylating): arnA.
5) UDP-L-Ara4FN => Undecaprenyl phosphate alpha-L-Ara4FN. UDP-L-Ara4FN + di-trans,poly-cis-Undecaprenyl phosphate <=> Undecaprenyl phosphate alpha-L-Ara4FN + UDP (R07661, EC 2.4.2.53). Catalysed by undecaprenyl-phosphate 4-deoxy-4-formamido-L-arabinose transferase: arnC (PF1751_v1c26880).
6) Undecaprenyl phosphate alpha-L-Ara4FN => Undecaprenyl phosphate alpha-L-Ara4N. Undecaprenyl phosphate alpha-L-Ara4FN + H2O <=> Undecaprenyl phosphate alpha-L-Ara4N + Formate (R07662, EC 3.5.1.-). Catalysed by undecaprenyl phosphate-alpha-L-ara4FN deformylase: arnD (PF1751_v1c26900).

GDP-DDmanHep biosynthesis, sedoheptulose-7P => GDP-DDmanHep (module M01028, partly present):
1) Sedoheptulose 7-phosphate <=> D-glycero-alpha-D-manno-Heptose 7-phosphate (R09769, EC 5.3.1.28). Catalysed by D-sedoheptulose 7-phosphate isomerase: gmhA.
2) D-glycero-alpha-D-manno-Heptose 7-phosphate => D-glycero-alpha-D-manno-Heptose 1,7-bisphosphate. Reaction R09770. No gene is listed for this step.
3) D-glycero-alpha-D-manno-Heptose 1,7-bisphosphate => D-glycero-alpha-D-manno-Heptose 1-phosphate. D-glycero-alpha-D-manno-Heptose 1,7-bisphosphate + H2O <=> D-glycero-alpha-D-manno-Heptose 1-phosphate + Orthophosphate (R09771, EC 3.1.3.83). Catalysed by D-glycero-D-manno-heptose 1,7-bisphosphate phosphatase: gmhB.
4) D-glycero-alpha-D-manno-Heptose 1-phosphate => GDP-D-glycero-alpha-D-manno-heptose. Reaction R09772. No gene is listed for this step.

Further reactions:
UDP-N-acetyl-alpha-D-glucosamine => UDP-2-acetamido-4-dehydro-2,6-dideoxyglucose. UDP-N-acetyl-alpha-D-glucosamine <=> UDP-2-acetamido-4-dehydro-2,6-dideoxyglucose + H2O (R10266, EC 4.2.1.135). Catalysed by UDP-N-acetylglucosamine 4,6-dehydratase: PF1751_v1c16260.
UDP-glucose <=> UDP-alpha-D-galactose (R00291, EC 5.1.3.2). Catalysed by UDP-glucose 4-epimerase: PF1751_v1c02690, PF1751_v1c04530.
GDP-mannose => GDP-D-mannuronate. GDP-mannose + H2O + 2 NAD+ <=> GDP-D-mannuronate + 2 NADH + 2 H+ (R00880, EC 1.1.1.132). Catalysed by GDP-mannose 6-dehydrogenase: algD (PF1751_v1c09480).
alpha-D-Glucose 6-phosphate <=> D-Fructose 6-phosphate (R13199, EC 5.3.1.9). Catalysed by glucose-6-phosphate isomerase: pgi (PF1751_v1c46940).
N-Acetyl-D-glucosamine => N-Acetyl-alpha-D-glucosamine 1-phosphate. N-Acetyl-D-glucosamine + ATP <=> N-Acetyl-alpha-D-glucosamine 1-phosphate + ADP (R08968, EC 2.7.1.162, 2.7.1.-). Catalysed by N-acetylmuramate 1-kinase: PF1751_v1c49990.
D-Fructose => D-Fructose 6-phosphate. ATP + D-Fructose <=> ADP + D-Fructose 6-phosphate (R00760, EC 2.7.1.4). Catalysed by fructokinase: mtlZ (PF1751_v1c24020).

Modules complete in this genome:
CMP-KDO biosynthesis, ribulose-5P => CMP-KDO (M00063)
UDP-Glc biosynthesis, Glc => UDP-Glc (M00549)
dTDP-L-Rha biosynthesis, Glc-1P => dTDP-L-Rha (M00793)
UDP-L-FucNAc biosynthesis, UDP-GlcNAc => UDP-L-FucNAc (M00923)
UDP-GlcNAc biosynthesis, prokaryotes, Fru-6P => UDP-GlcNAc (M00909)
UDP-MurNAc biosynthesis, Fru-6P => UDP-MurNAc (M00995)
UDP-MurNAc biosynthesis, anhMurNAc => UDP-MurNAc (M00996)
GDP-Man biosynthesis, Fru-6P => GDP-Man (M01000)
